Cardiolipin Biosynthesis CL(16:0/20:4(5Z,8Z,11Z,14Z)/22:5(4Z,7Z,10Z,13Z,16Z)/18:4(6Z,9Z,12Z,15Z)) (SMP0281854)

Organism: Mus musculus
Category: Metabolite Pathway / Metabolic

Summary:
Cardiolipin (CL) is an important component of the inner mitochondrial membrane where it constitutes about 20% of the total lipid composition. It is essential for the optimal function of numerous enzymes that are involved in mitochondrial energy metabolism (Wikipedia). Cardiolipin biosynthesis occurs mainly in the mitochondria, but there also exists an alternative synthesis route for CDP-diacylglycerol that takes place in the endoplasmic reticulum. This second route may supplement this pathway. All membrane-localized enzymes are coloured dark green in the image. First, dihydroxyacetone phosphate (or glycerone phosphate) from glycolysis is used by the cytosolic enzyme glycerol-3-phosphate dehydrogenase [NAD(+)] to synthesize sn-glycerol 3-phosphate. Second, the mitochondrial outer membrane enzyme glycerol-3-phosphate acyltransferase esterifies an acyl-group to the sn-1 position of sn-glycerol 3-phosphate to form 1-acyl-sn-glycerol 3-phosphate (lysophosphatidic acid or LPA). Third, the enzyme 1-acyl-sn-glycerol-3-phosphate acyltransferase converts LPA into phosphatidic acid (PA or 1,2-diacyl-sn-glycerol 3-phosphate) by esterifying an acyl-group to the sn-2 position of the glycerol backbone. PA is then transferred to the inner mitochondrial membrane to continue cardiolipin synthesis. Fourth, magnesium-dependent phosphatidate cytidylyltransferase catalyzes the conversion of PA into CDP-diacylglycerol. Fifth, CDP-diacylglycerol--glycerol-3-phosphate 3-phosphatidyltransferase synthesizes phosphatidylglycerophosphate (PGP). Sixth, phosphatidylglycerophosphatase and protein-tyrosine phosphatase dephosphorylates PGP to form phosphatidylglycerol (PG). Last, cardiolipin synthase catalyzes the synthesis of cardiolipin by transferring a phosphatidyl group from a second CDP-diacylglycerol to PG. It requires a divalent metal cation cofactor.

Proteins:
Glycerol-3-phosphate dehydrogenase [NAD(+)], cytoplasmic (Gpd1, P13707); Glycerol-3-phosphate dehydrogenase [NAD(+)], cytoplasmic (Gpd1, Q5DTS5); 1-Acyl-sn-glycerol-3-phosphate acyltransferase epsilon (Agpat5, Q9D1E8); 1-acyl-sn-glycerol-3-phosphate acyltransferase epsilon (Agpat5, Q8CGN6); Phosphatidate cytidylyltransferase 2 (Cds2, Q99L43); Phosphatidate cytidylyltransferase 2 (Cds2, Q6NSU1); CDP-diacylglycerol--glycerol-3-phosphate 3-phosphatidyltransferase, mitochondrial (Pgs1, Q8BHF7); CDP-diacylglycerol--glycerol-3-phosphate 3-phosphatidyltransferase, mitochondrial (Pgs1, Q8R4R7); Phosphatidylglycerophosphatase and protein-tyrosine phosphatase 1 (Ptpmt1, Q66GT5); Phosphatidylglycerophosphatase and protein-tyrosine phosphatase 1 (Ptpmt1, Q9D622); Glycerol-3-phosphate acyltransferase; Cardiolipin synthase

Genes in the diagram:
Gpam, Crls1

Metabolites:
Arachidonyl-CoA; CDP-DG(16:0/20:4(5Z,8Z,11Z,14Z)); Coenzyme A; Cytidine monophosphate; Cytidine triphosphate; Dihydroxyacetone phosphate; Glycerol 3-phosphate; Hydrogen Ion; LysoPA(16:0/0:0); NAD; NADH; PA(16:0/20:4(5Z,8Z,11Z,14Z)); PG(16:0/16:0); PGP(16:0/20:4(5Z,8Z,11Z,14Z)); Phosphate; Pyrophosphate; Water

Reactions among these elements:
1. Dihydroxyacetone phosphate + NADH => Glycerol 3-phosphate + NAD; catalysed by Glycerol-3-phosphate dehydrogenase [NAD(+)], cytoplasmic (Gpd1)
2. LysoPA(16:0/0:0) + Arachidonyl-CoA => PA(16:0/20:4(5Z,8Z,11Z,14Z)) + Coenzyme A; catalysed by 1-Acyl-sn-glycerol-3-phosphate acyltransferase epsilon (Agpat5)
3. Cytidine triphosphate + PA(16:0/20:4(5Z,8Z,11Z,14Z)) => Pyrophosphate + CDP-DG(16:0/20:4(5Z,8Z,11Z,14Z)); catalysed by Phosphatidate cytidylyltransferase 2 (Cds2)
4. CDP-DG(16:0/20:4(5Z,8Z,11Z,14Z)) + Glycerol 3-phosphate => PGP(16:0/20:4(5Z,8Z,11Z,14Z)) + Cytidine monophosphate; catalysed by CDP-diacylglycerol--glycerol-3-phosphate 3-phosphatidyltransferase, mitochondrial (Pgs1)

References:
PMID 3027100, PMID 3755721, PMID 3015943, PMID 1721057, PMID 16682971, PMID 16141072